One subsystem of Anaerotruncus_SEED_model (itsamit/BovineGut), a genome-scale metabolic model of an organism or community that the file does not name: 6 reactions and 6 genes.
The model file names no subsystems; reactions are grouped by the subsystem or pathway that their identifiers have in BiGG, VMH, KEGG or MetaCyc, so a group may be only a fragment of its pathway.

- ATP + D-fructose-1-phosphate <=> ADP + H+ + D-fructose-1,6-bisphosphate in the cytosol_0. ATP:D-fructose-1-phosphate 6-phosphotransferase (EC 2.7.1.56), encoded by ((fig|6666666.1104744.peg.1149) and unknown gene) or fig|6666666.1104744.peg.1757.
- Allulose 6-phosphate <=> H+ + D-fructose-6-phosphate in the cytosol_0. D allulose 6 phosphate 3 epimerase (EC 5.1.3.-), encoded by fig|6666666.1104744.peg.440.
- ATP + L-Fucose <=> ADP + H+ + L-Fucose 1-phosphate in the cytosol_0. ATP:6-deoxy-L-galactose 1-phosphotransferase (EC 2.7.1.52), encoded by fig|6666666.1104744.peg.1149.
- D-fructose-1-phosphate <=> Glycerone-phosphate + D-Glyceraldehyde in the cytosol_0. D-Fructose 1-phosphate D-glyceraldehyde-3-phosphate-lyase (EC 4.1.2.13), encoded by fig|6666666.1104744.peg.2822.
- ATP + D-Glyceraldehyde <=> ADP + H+ + Glyceraldehyde3-phosphate in the cytosol_0. ATP:D-glyceraldehyde 3-phosphotransferase (EC 2.7.1.28), encoded by fig|6666666.1104744.peg.797.
- D-mannose-6-phosphate <=> D-Mannose1-phosphate in the cytosol_0. D-Mannose 6-phosphate 1,6-phosphomutase (EC 5.4.2.8), encoded by fig|6666666.1104744.peg.3166.

Genes: fig|6666666.1104744.peg.797, fig|6666666.1104744.peg.1149, fig|6666666.1104744.peg.1757, fig|6666666.1104744.peg.440, fig|6666666.1104744.peg.2822, fig|6666666.1104744.peg.3166

Subsystem: Fructose and mannose metabolism